One subsystem of blankName (kaist-sbml/BtaSBML2964), a genome-scale metabolic model of Homo sapiens: 51 reactions and 36 genes.

- alpha-tocotrienol + monodehydroascorbate ⇌ alpha-tocotrienoxyl radical + ascorbate in the cytosol. MAR06423, no gene assigned. PMID 11160563.
- alpha-tocotrienol + H+ + NADPH + O2 → 13-hydroxy-alpha-tocotrienol + H2O + NADP+ in the cytosol. MAR06426 (EC 1.14.13.30), encoded by CYP4F22 or CYP4F2 [LOC507016] or CYP4F3 [LOC100295883]. PMID 11997390, 10191290, 12368403, 11997390, 10191290, 12368403.
- 13-hydroxy-alpha-tocotrienol + H+ + 2 NADPH + 2 O2 → 13-carboxy-alpha-tocotrienol + 3 H2O + 2 NADP+ in the cytosol. MAR06428 (EC 1.14.13.30), encoded by CYP4F22 or CYP4F2 [LOC507016] or CYP4F3 [LOC100295883]. PMID 10191290, 11997390, 12368403, 11997390, 12368403, 10191290.
- alpha-tocotrienol + H+ + NADPH + O2 → 13-hydroxy-alpha-tocotrienol + H2O + NADP+ in the endoplasmic reticulum. MAR06427 (EC 1.14.13.30), encoded by CYP4F22 or CYP4F2 [LOC507016] or CYP4F3 [LOC100295883]. PMID 11997390, 10191290, 12368403, 11997390, 10191290, 12368403.
- 13-hydroxy-alpha-tocotrienol + H+ + 2 NADPH + 2 O2 → 13-carboxy-alpha-tocotrienol + 3 H2O + 2 NADP+ in the endoplasmic reticulum. MAR06429 (EC 1.14.13.30), encoded by CYP4F22 or CYP4F2 [LOC507016] or CYP4F3 [LOC100295883]. PMID 10191290, 11997390, 12368403, 11997390, 12368403, 10191290.
- 13-carboxy-alpha-tocotrienol + ATP + CoA + 2 H2O + NAD+ → 11-carboxy-alpha-tocotrienol + AMP + 2 H+ + NADH + PPi + propanoyl-CoA in the mitochondria. MAR06432 (EC 1.1.1.35, 1.3.3.6, 2.3.1.154, 2.3.1.16, 3.1.2.2, 4.2.1.17, 5.1.99.4, 6.2.1.-), encoded by ACAA1 or HSD17B10 or HADHA or ACOX3 or ACOT7 or ACOT8 or ACOT2 or ECHS1 or SLC27A1 or HSD17B4 or BAAT [LOC786798] or HADHB or HADH or SLC27A2 or SLC27A3 or AASDH or ACOX1 or ACSF2 or SLC27A4 or ACAA2 or ACSF3 or ACOT4 or AMACR.
- 11-carboxy-alpha-tocotrienol + ATP + CoA + 2 H2O + NAD+ + O2 → 9-carboxy-alpha-tocotrienol + acetyl-CoA + AMP + 2 H+ + H2O2 + NADH + PPi in the mitochondria. MAR06433 (EC 1.1.1.35, 1.3.1.34, 1.3.3.6, 2.3.1.16, 3.1.2.2, 3.1.2.27, 4.2.1.17, 5.1.99.4, 5.3.3.8, 6.2.1.-), encoded by ACAA1 or HSD17B10 or HADHA or ACOX3 or ACOT7 or ACOT8 or DECR1 or ACOT2 or ECHS1 or SLC27A1 or HSD17B4 or BAAT [LOC786798] or HADHB or HADH or SLC27A2 or SLC27A3 or AASDH or ACOX1 or ACSF2 or SLC27A4 or ACAA2 or ECI1 or ACSF3 or ACOT4 or ECI2 or AMACR or DECR2.
- 9-carboxy-alpha-tocotrienol + ATP + CoA + 2 H2O + NAD+ → 7-carboxy-alpha-tocotrienol + AMP + 2 H+ + NADH + PPi + propanoyl-CoA in the mitochondria. MAR06434, no gene assigned.
- 7-carboxy-alpha-tocotrienol + ATP + CoA + 2 H2O + O2 → 5-carboxy-alpha-chromanol + acetyl-CoA + AMP + H+ + H2O2 + PPi in the mitochondria. MAR06435 (EC 1.1.1.35, 1.3.1.34, 1.3.3.6, 2.3.1.16, 3.1.2.2, 3.1.2.27, 4.2.1.17, 5.1.99.4, 5.3.3.8, 6.2.1.-), encoded by ACAA1 or HSD17B10 or HADHA or ACOX3 or ACOT7 or ACOT8 or DECR1 or ACOT2 or ECHS1 or SLC27A1 or HSD17B4 or BAAT [LOC786798] or HADHB or HADH or SLC27A2 or SLC27A3 or AASDH or ACOX1 or ACSF2 or SLC27A4 or ACAA2 or ECI1 or ACSF3 or ACOT4 or ECI2 or AMACR or DECR2.
- 5-carboxy-alpha-chromanol + ATP + CoA + 2 H2O + NAD+ + O2 → 3-carboxy-alpha-chromanol + AMP + 2 H+ + H2O2 + NADH + PPi + propanoyl-CoA in the mitochondria. MAR06436 (EC 1.1.1.35, 1.3.3.6, 2.3.1.154, 2.3.1.16, 3.1.2.2, 4.2.1.17, 5.1.99.4, 6.2.1.-), encoded by ACAA1 or HSD17B10 or HADHA or ACOX3 or ACOT7 or ACOT8 or ACOT2 or ECHS1 or SLC27A1 or HSD17B4 or BAAT [LOC786798] or HADHB or HADH or SLC27A2 or SLC27A3 or AASDH or ACOX1 or ACSF2 or SLC27A4 or ACAA2 or ACSF3 or ACOT4 or AMACR.
- gamma-tocotrienol + H+ + NADPH + O2 → 13-hydroxy-gamma-tocotrienol + H2O + NADP+ in the cytosol. MAR06441 (EC 1.14.13.30), encoded by CYP4F22 or CYP4F2 [LOC507016] or CYP4F3 [LOC100295883]. PMID 11997390, 10191290, 12368403, 11997390, 10191290, 12368403.
- 13-hydroxy-gamma-tocotrienol + H+ + 2 NADPH + 2 O2 → 13-carboxy-gamma-tocotrienol + 3 H2O + 2 NADP+ in the cytosol. MAR06443 (EC 1.14.13.30), encoded by CYP4F22 or CYP4F2 [LOC507016] or CYP4F3 [LOC100295883]. PMID 11997390, 10191290, 12368403, 11997390, 10191290, 12368403.
- gamma-tocotrienol + H+ + NADPH + O2 → 13-hydroxy-gamma-tocotrienol + H2O + NADP+ in the endoplasmic reticulum. MAR06442 (EC 1.14.13.30), encoded by CYP4F22 or CYP4F2 [LOC507016] or CYP4F3 [LOC100295883]. PMID 11997390, 10191290, 12368403, 11997390, 10191290, 12368403.
- 13-hydroxy-gamma-tocotrienol + H+ + 2 NADPH + 2 O2 → 13-carboxy-gamma-tocotrienol + 3 H2O + 2 NADP+ in the endoplasmic reticulum. MAR06444 (EC 1.14.13.30), encoded by CYP4F22 or CYP4F2 [LOC507016] or CYP4F3 [LOC100295883]. PMID 11997390, 10191290, 12368403, 11997390, 10191290, 12368403.
- 13-carboxy-gamma-tocotrienol + ATP + CoA + 2 H2O + NAD+ → 11-carboxy-gamma-tocotrienol + AMP + 2 H+ + NADH + PPi + propanoyl-CoA in the mitochondria. MAR06447, no gene assigned.
- 11-carboxy-gamma-tocotrienol + ATP + CoA + 2 H2O + NAD+ + O2 → 9-carboxy-gamma-tocotrienol + acetyl-CoA + AMP + 2 H+ + H2O2 + NADH + PPi in the mitochondria. MAR06448 (EC 1.1.1.35, 1.3.1.34, 1.3.3.6, 2.3.1.16, 3.1.2.2, 3.1.2.27, 4.2.1.17, 5.1.99.4, 5.3.3.8, 6.2.1.-), encoded by ACAA1 or HSD17B10 or HADHA or ACOX3 or ACOT7 or ACOT8 or DECR1 or ACOT2 or ECHS1 or SLC27A1 or HSD17B4 or BAAT [LOC786798] or HADHB or HADH or SLC27A2 or SLC27A3 or AASDH or ACOX1 or ACSF2 or SLC27A4 or ACAA2 or ECI1 or ACSF3 or ACOT4 or ECI2 or AMACR or DECR2.
- 9-carboxy-gamma-tocotrienol + ATP + CoA + 2 H2O + NAD+ → 7-carboxy-gamma-tocotrienol + AMP + 2 H+ + NADH + PPi + propanoyl-CoA in the mitochondria. MAR06450 (EC 1.1.1.35, 1.3.3.6, 2.3.1.154, 2.3.1.16, 3.1.2.2, 4.2.1.17, 5.1.99.4, 6.2.1.-), encoded by ACAA1 or HSD17B10 or HADHA or ACOX3 or ACOT7 or ACOT8 or ACOT2 or ECHS1 or SLC27A1 or HSD17B4 or BAAT [LOC786798] or HADHB or HADH or SLC27A2 or SLC27A3 or AASDH or ACOX1 or ACSF2 or SLC27A4 or ACAA2 or ACSF3 or ACOT4 or AMACR.
- 7-carboxy-gamma-tocotrienol + ATP + CoA + 2 H2O + O2 → 5-carboxy-gamma-chromanol + acetyl-CoA + AMP + H+ + H2O2 + PPi in the mitochondria. MAR06451 (EC 1.1.1.35, 1.3.1.34, 1.3.3.6, 2.3.1.16, 3.1.2.2, 3.1.2.27, 4.2.1.17, 5.1.99.4, 5.3.3.8, 6.2.1.-), encoded by ACAA1 or HSD17B10 or HADHA or ACOX3 or ACOT7 or ACOT8 or DECR1 or ACOT2 or ECHS1 or SLC27A1 or HSD17B4 or BAAT [LOC786798] or HADHB or HADH or SLC27A2 or SLC27A3 or AASDH or ACOX1 or ACSF2 or SLC27A4 or ACAA2 or ECI1 or ACSF3 or ACOT4 or ECI2 or AMACR or DECR2.
- 5-carboxy-gamma-chromanol + ATP + CoA + 2 H2O + NAD+ + O2 → AMP + gamma-carboxyethyl-hydroxychroman + 2 H+ + H2O2 + NADH + PPi + propanoyl-CoA in the mitochondria. MAR06453 (EC 1.1.1.35, 1.3.3.6, 2.3.1.154, 2.3.1.16, 3.1.2.2, 4.2.1.17, 5.1.99.4, 6.2.1.-), encoded by ACAA1 or HSD17B10 or HADHA or ACOX3 or ACOT7 or ACOT8 or ACOT2 or ECHS1 or SLC27A1 or HSD17B4 or BAAT [LOC786798] or HADHB or HADH or SLC27A2 or SLC27A3 or AASDH or ACOX1 or ACSF2 or SLC27A4 or ACAA2 or ACSF3 or ACOT4 or AMACR.
- 5-nitro-gamma-tocopherol ⇌ gamma-tocopheroxyl-radical + nitrite in the cytosol. MAR06459, no gene assigned. PMID 11890747, 9789014.
- gamma-tocopheroxyl-radical + H+ ⇌ gamma-tocopherol in the cytosol. MAR06456, no gene assigned. PMID 9789014.
- 5-nitro-gamma-tocopherol + H2O ⇌ gamma-tocopherol + H+ + peroxynitrite in the cytosol. MAR06460, no gene assigned. PMID 11890747.
- gamma-tocopherol + H+ + NADPH + O2 → 13-hydroxy-gamma-tocopherol + H2O + NADP+ in the cytosol. MAR06464 (EC 1.14.13.30), encoded by CYP4F22 or CYP4F2 [LOC507016] or CYP4F3 [LOC100295883]. PMID 11997390.
- 13-hydroxy-gamma-tocopherol + H+ + 2 NADPH + 2 O2 → 13-carboxy-gamma-tocopherol + 3 H2O + 2 NADP+ in the cytosol. MAR06466 (EC 1.14.13.30), encoded by CYP4F22 or CYP4F2 [LOC507016] or CYP4F3 [LOC100295883]. PMID 11997390.
- 8alpha-hydroxy-gamma-tocopherone ⇌ gamma-tocopheroxyl-radical + hydroxide in the cytosol. MAR06457, no gene assigned. PMID 10385606, 9789014, 11722951.
- gamma-tocopheroxyl-radical + H2O ⇌ 8alpha-hydroxy-gamma-tocopherone + H+ in the cytosol. MAR04007 (EC 1.3.3.6), no gene assigned. PMID 10385606, 11722951, 9789014.
- 8alpha-hydroxy-gamma-tocopherone ⇌ gamma-tocopheryl-quinone in the cytosol. MAR06458, no gene assigned. PMID 9789014, 11722951.
- nitrosoperoxycarbonate → CO2 + peroxynitrite in the cytosol. MAR06461, no gene assigned. PMID 9425126.
- gamma-tocopherol + H+ + NADPH + O2 → 13-hydroxy-gamma-tocopherol + H2O + NADP+ in the endoplasmic reticulum. MAR06465 (EC 1.14.13.30), encoded by CYP4F22 or CYP4F2 [LOC507016] or CYP4F3 [LOC100295883]. PMID 11997390.
- 13-hydroxy-gamma-tocopherol + H+ + 2 NADPH + 2 O2 → 13-carboxy-gamma-tocopherol + 3 H2O + 2 NADP+ in the endoplasmic reticulum. MAR06467 (EC 1.14.13.30), encoded by CYP4F22 or CYP4F2 [LOC507016] or CYP4F3 [LOC100295883]. PMID 11997390.
- 13-carboxy-gamma-tocopherol + ATP + CoA + 2 H2O + NAD+ + O2 → 11-carboxy-gamma-chromanol + AMP + 2 H+ + H2O2 + NADH + PPi + propanoyl-CoA in the mitochondria. MAR06470, no gene assigned.
- 11-carboxy-gamma-chromanol + ATP + CoA + 2 H2O + NAD+ + O2 → 9-carboxy-gamma-chromanol + acetyl-CoA + AMP + 2 H+ + H2O2 + NADH + PPi in the mitochondria. MAR06471 (EC 1.1.1.35, 1.3.3.6, 2.3.1.154, 2.3.1.16, 3.1.2.2, 4.2.1.17, 5.1.99.4, 6.2.1.-), encoded by ACAA1 or HSD17B10 or HADHA or ACOX3 or ACOT7 or ACOT8 or ACOT2 or ECHS1 or SLC27A1 or HSD17B4 or BAAT [LOC786798] or HADHB or HADH or SLC27A2 or SLC27A3 or AASDH or ACOX1 or ACSF2 or SLC27A4 or ACAA2 or ACSF3 or ACOT4 or AMACR.
- 9-carboxy-gamma-chromanol + ATP + CoA + 2 H2O + NAD+ + O2 → 7-carboxy-gamma-chromanol + AMP + 2 H+ + H2O2 + NADH + PPi + propanoyl-CoA in the mitochondria. MAR06472 (EC 1.1.1.35, 1.3.3.6, 2.3.1.154, 2.3.1.16, 3.1.2.2, 4.2.1.17, 5.1.99.4, 6.2.1.-), encoded by ACAA1 or HSD17B10 or HADHA or ACOX3 or ACOT7 or ACOT8 or ACOT2 or ECHS1 or SLC27A1 or HSD17B4 or BAAT [LOC786798] or HADHB or HADH or SLC27A2 or SLC27A3 or AASDH or ACOX1 or ACSF2 or SLC27A4 or ACAA2 or ACSF3 or ACOT4 or AMACR.
- 7-carboxy-gamma-chromanol + ATP + CoA + 2 H2O + NAD+ + O2 → 5-carboxy-gamma-chromanol + acetyl-CoA + AMP + 2 H+ + H2O2 + NADH + PPi in the mitochondria. MAR06473 (EC 1.1.1.35, 1.3.3.6, 2.3.1.154, 2.3.1.16, 3.1.2.2, 4.2.1.17, 5.1.99.4, 6.2.1.-), encoded by ACAA1 or HSD17B10 or HADHA or ACOX3 or ACOT7 or ACOT8 or ACOT2 or ECHS1 or SLC27A1 or HSD17B4 or BAAT [LOC786798] or HADHB or HADH or SLC27A2 or SLC27A3 or AASDH or ACOX1 or ACSF2 or SLC27A4 or ACAA2 or ACSF3 or ACOT4 or AMACR.
- alpha-tocopherol + H+ + NADPH + O2 → 13-hydroxy-alpha-tocopherol + H2O + NADP+ in the cytosol. MAR06476 (EC 1.14.13.30), encoded by CYP4F22 or CYP4F2 [LOC507016] or CYP4F3 [LOC100295883]. PMID 11997390.
- 13-hydroxy-alpha-tocopherol + H+ + 2 NADPH + 2 O2 → 13-carboxy-alpha-tocopherol + 3 H2O + 2 NADP+ in the cytosol. MAR06478 (EC 1.14.13.30), encoded by CYP4F22 or CYP4F2 [LOC507016] or CYP4F3 [LOC100295883]. PMID 11997390.
- alpha-tocopheryl hydroquinone [cytosol] + ubiquinone [mitochondria] ⇌ alpha-tocopheryl quinone [cytosol] + ubiquinol [mitochondria]. MAR06500, no gene assigned. PMID 9223282, 9223282.
- 8alpha-hydroxytocopherone ⇌ alpha-tocopheryl quinone in the cytosol. MAR06501, no gene assigned. PMID 10385606, 10385606.
- alpha-tocopheryl hydroquinone + ubiquinone ⇌ alpha-tocopheryl quinone + ubiquinol in the cytosol. MAR03047 (EC 1.14.99.10), no gene assigned. PMID 9223282.
- alpha-tocopherol + H+ + NADPH + O2 → 13-hydroxy-alpha-tocopherol + H2O + NADP+ in the endoplasmic reticulum. MAR06477 (EC 1.14.13.30), encoded by CYP4F22 or CYP4F2 [LOC507016] or CYP4F3 [LOC100295883]. PMID 11997390.
- 13-hydroxy-alpha-tocopherol + H+ + 2 NADPH + 2 O2 → 13-carboxy-alpha-tocopherol + 3 H2O + 2 NADP+ in the endoplasmic reticulum. MAR06479 (EC 1.14.13.30), encoded by CYP4F22 or CYP4F2 [LOC507016] or CYP4F3 [LOC100295883]. PMID 11997390.
- 13-carboxy-alpha-tocopherol + ATP + CoA + 2 H2O + NAD+ + O2 → 11-carboxy-alpha-chromanol + AMP + 2 H+ + H2O2 + NADH + PPi + propanoyl-CoA in the mitochondria. MAR06482, no gene assigned.
- 11-carboxy-alpha-chromanol + ATP + CoA + 2 H2O + NAD+ + O2 → 9-carboxy-alpha-chromanol + acetyl-CoA + AMP + 2 H+ + H2O2 + NADH + PPi in the mitochondria. MAR06484 (EC 1.1.1.35, 1.3.3.6, 2.3.1.154, 2.3.1.16, 3.1.2.2, 4.2.1.17, 5.1.99.4, 6.2.1.-), encoded by ACAA1 or HSD17B10 or HADHA or ACOX3 or ACOT7 or ACOT8 or ACOT2 or ECHS1 or SLC27A1 or HSD17B4 or BAAT [LOC786798] or HADHB or HADH or SLC27A2 or SLC27A3 or AASDH or ACOX1 or ACSF2 or SLC27A4 or ACAA2 or ACSF3 or ACOT4 or AMACR.
- 9-carboxy-alpha-chromanol + ATP + CoA + 2 H2O + NAD+ + O2 → 7-carboxy-alpha-chromanol + AMP + 2 H+ + H2O2 + NADH + PPi + propanoyl-CoA in the mitochondria. MAR06486 (EC 1.1.1.35, 1.3.3.6, 2.3.1.154, 2.3.1.16, 3.1.2.2, 4.2.1.17, 5.1.99.4, 6.2.1.-), encoded by ACAA1 or HSD17B10 or HADHA or ACOX3 or ACOT7 or ACOT8 or ACOT2 or ECHS1 or SLC27A1 or HSD17B4 or BAAT [LOC786798] or HADHB or HADH or SLC27A2 or SLC27A3 or AASDH or ACOX1 or ACSF2 or SLC27A4 or ACAA2 or ACSF3 or ACOT4 or AMACR.
- 7-carboxy-alpha-chromanol + ATP + CoA + 2 H2O + NAD+ + O2 → 5-carboxy-alpha-chromanol + acetyl-CoA + AMP + 2 H+ + H2O2 + NADH + PPi in the mitochondria. MAR06488, no gene assigned.
- H2O + 7,8-Epoxy-8Alpha-Hydroperoxytocopherone ⇌ H2O2 + 5,6-Epoxy-Alpha-Tocopheryl Quinone in the cytosol. MAR03049 (EC 1.14.14.1), no gene assigned. PMID 10385606.
- H2O + 4Alpha,5-Epoxy-8Alpha-Hydroperoxytocopherone ⇌ H2O2 + 2,3-Epoxy-Alpha-Tocopheryl Quinone in the cytosol. MAR03050, no gene assigned. PMID 10385606.
- gamma-carboxyethyl-hydroxychroman + UDP-glucuronate → gamma-CEHC-glucuronide + UDP in the cytosol. MAR06490 (EC 2.4.1.17), encoded by UGT2B4 [LOC615303] or UGT1A6 or UGT3A2 [LOC525484] or UGT1A1. PMID 10191290.
- gamma-CEHC-glucuronide + H2O ⇌ gamma-carboxyethyl-hydroxychroman + glucuronate + H+ in the cytosol. MAR06492 (EC 3.2.1.31), encoded by KL or GUSB. PMID 10191290, 10191290.
- 3-carboxy-alpha-chromanol + UDP-glucuronate → alpha-CEHC-glucuronide + UDP in the cytosol. MAR06495 (EC 2.4.1.17), encoded by UGT2B4 [LOC615303] or UGT1A6 or UGT3A2 [LOC525484] or UGT1A1. PMID 10191290.
- alpha-CEHC-glucuronide + H2O → 3-carboxy-alpha-chromanol + glucuronate + H+ in the cytosol. MAR06496 (EC 3.2.1.31), encoded by KL or GUSB. PMID 10191290, 11818531, 11087858, 10690708.

Genes: CYP4F22, CYP4F2, CYP4F3, ACAA1, HSD17B10, HADHA, ACOX3, ACOT7, ACOT8, ACOT2, ECHS1, SLC27A1, HSD17B4, BAAT, HADHB, HADH, SLC27A2, SLC27A3, AASDH, ACOX1, ACSF2, SLC27A4, ACAA2, ACSF3, ACOT4, AMACR, DECR1, ECI1, ECI2, DECR2, UGT2B4, UGT1A6, UGT3A2, UGT1A1, KL, GUSB

Subsystem: Vitamin E metabolism